# Nucleotide metabolism - Exiguobacterium profundum
KEGG pathway epf01232
Organism: Exiguobacterium profundum (Prokaryotes > Bacteria > Bacilli > Exiguobacterium)
Genes are placed on KEGG's reference pathway by orthology. The organism may not use every step.
Class: Pathway map

Deoxyribonucleotide biosynthesis, ADP/GDP/CDP/UDP => dATP/dGTP/dCTP/dUTP (module M00053, complete in this genome)
(1) ADP => dADP. dADP + Thioredoxin disulfide + H2O <=> Thioredoxin + ADP (R02017, EC 1.17.4.1). Catalysed by ribonucleoside-diphosphate reductase alpha chain: OE059_05090; ribonucleoside-diphosphate reductase beta chain: OE059_05080.
(2) dADP <=> dATP. ATP + dADP <=> ADP + dATP (R01137, EC 2.7.4.6). Catalysed by nucleoside-diphosphate kinase: ndk (OE059_08650).
(3) New starting compound: GDP => dGDP. dGDP + Thioredoxin disulfide + H2O <=> GDP + Thioredoxin (R02019, EC 1.17.4.1). Catalysed by ribonucleoside-diphosphate reductase alpha chain: OE059_05090; ribonucleoside-diphosphate reductase beta chain: OE059_05080.
(4) dGDP <=> dGTP. ATP + dGDP <=> ADP + dGTP (R01857, EC 2.7.4.6). Catalysed by nucleoside-diphosphate kinase: ndk.
(5) New starting compound: CDP => dCDP. dCDP + Thioredoxin disulfide + H2O <=> Thioredoxin + CDP (R02024, EC 1.17.4.1). Catalysed by ribonucleoside-diphosphate reductase alpha chain: OE059_05090; ribonucleoside-diphosphate reductase beta chain: OE059_05080.
(6) dCDP <=> dCTP. ATP + dCDP <=> ADP + dCTP (R02326, EC 2.7.4.6). Catalysed by nucleoside-diphosphate kinase: ndk.
(7) New starting compound: UDP <=> dUDP. dUDP + Thioredoxin disulfide + H2O <=> Thioredoxin + UDP (R02018, EC 1.17.4.1). Catalysed by ribonucleoside-diphosphate reductase alpha chain: OE059_05090; ribonucleoside-diphosphate reductase beta chain: OE059_05080.
(8) dUDP <=> dUTP. ATP + dUDP <=> ADP + dUTP (R02331, EC 2.7.4.6). Catalysed by nucleoside-diphosphate kinase: ndk.

Guanine ribonucleotide biosynthesis, IMP => GDP,GTP (module M00050, complete in this genome)
(1) IMP => Xanthosine 5'-phosphate. IMP + NAD+ + H2O <=> Xanthosine 5'-phosphate + NADH + H+ (R01130, EC 1.1.1.205). Catalysed by IMP dehydrogenase: guaB (OE059_00055).
(2) Xanthosine 5'-phosphate => GMP. ATP + Xanthosine 5'-phosphate + Ammonia <=> AMP + Diphosphate + GMP (R01230, EC 6.3.5.2). Catalysed by GMP synthase (glutamine-hydrolysing): guaA (OE059_12735). Alternatively: ATP + Xanthosine 5'-phosphate + L-Glutamine + H2O <=> AMP + Diphosphate + GMP + L-Glutamate (R01231, EC 6.3.5.2). Catalysed by GMP synthase (glutamine-hydrolysing): guaA.
(3) GMP <=> GDP. ATP + GMP <=> ADP + GDP (R00332, EC 2.7.4.8). Catalysed by guanylate kinase: gmk (OE059_09315).
(4) GDP <=> GTP. ATP + GDP <=> ADP + GTP (R00330, EC 2.7.4.6). Catalysed by nucleoside-diphosphate kinase: ndk.

Pyrimidine ribonucleotide biosynthesis, UMP => UDP/UTP,CDP/CTP (module M00052, complete in this genome)
(1) UMP <=> UDP. ATP + UMP <=> ADP + UDP (R00158, EC 2.7.4.22). Catalysed by uridylate kinase: pyrH (OE059_07980), pyrH (OE059_08910).
(2) UDP <=> UTP. ATP + UDP <=> ADP + UTP (R00156, EC 2.7.4.6). Catalysed by nucleoside-diphosphate kinase: ndk.
(3) UTP => CTP. ATP + UTP + Ammonia <=> ADP + Orthophosphate + CTP (R00571, EC 6.3.4.2). Catalysed by CTP synthase: OE059_02050. Alternatively: ATP + UTP + L-Glutamine + H2O <=> ADP + Orthophosphate + CTP + L-Glutamate (R00573, EC 6.3.4.2). Catalysed by CTP synthase: OE059_02050.
(4) CTP <=> CDP. ATP + CDP <=> ADP + CTP (R00570, EC 2.7.4.6). Catalysed by nucleoside-diphosphate kinase: ndk.

Adenine ribonucleotide biosynthesis, IMP => ADP,ATP (module M00049, complete in this genome)
(1) IMP => N6-(1,2-Dicarboxyethyl)-AMP. GTP + IMP + L-Aspartate <=> GDP + Orthophosphate + N6-(1,2-Dicarboxyethyl)-AMP (R01135, EC 6.3.4.4). Catalysed by adenylosuccinate synthase: OE059_14920.
(2) N6-(1,2-Dicarboxyethyl)-AMP => AMP. N6-(1,2-Dicarboxyethyl)-AMP <=> Fumarate + AMP (R01083, EC 4.3.2.2). Catalysed by adenylosuccinate lyase: purB (OE059_12640).
(3) AMP <=> ADP. ATP + AMP <=> 2 ADP (R00127, EC 2.7.4.3). Catalysed by adenylate kinase: OE059_00740.
(4) ADP <=> ATP. ATP + NDP <=> ADP + Nucleoside triphosphate (R00331, EC 2.7.4.6). Catalysed by nucleoside-diphosphate kinase: ndk.

Pyrimidine deoxyribonucleotide biosynthesis, UDP => dTTP (module M00938, partly present)
(1) UDP <=> dUDP. Reaction R02018 (OE059_05090, OE059_05080), as in step 7 of module M00053.
(2) dUDP <=> dUTP. Reaction R02331 (ndk), as in step 8 of module M00053.
(3) dUTP => dUMP. Reaction R02100. No gene is listed for this step.
(4) dUMP => dTMP. dUMP + 5,10-Methylenetetrahydrofolate <=> Dihydrofolate + dTMP (R02101, EC 2.1.1.45). Catalysed by thymidylate synthase: OE059_08090.
(5) dTMP => dTDP. ATP + dTMP <=> ADP + dTDP (R02094, EC 2.7.4.9). Catalysed by dTMP kinase: tmk (OE059_00245).
(6) dTDP <=> dTTP. ATP + dTDP <=> ADP + dTTP (R02093, EC 2.7.4.6). Catalysed by nucleoside-diphosphate kinase: ndk.

Further reactions
  Adenosine => Inosine. Adenosine + H2O <=> Inosine + Ammonia (R01560, EC 3.5.4.4). Catalysed by purine-nucleoside/S-methyl-5'-thioadenosine phosphorylase / adenosine deaminase: pgeF (OE059_09430).
  Inosine <=> Hypoxanthine. Inosine + Orthophosphate <=> Hypoxanthine + alpha-D-Ribose 1-phosphate (R01863, EC 2.4.2.1). Catalysed by purine-nucleoside phosphorylase: OE059_06610; purine-nucleoside phosphorylase: deoD (OE059_12025); purine-nucleoside/S-methyl-5'-thioadenosine phosphorylase / adenosine deaminase: pgeF.
  Guanosine <=> Guanine. Guanosine + Orthophosphate <=> Guanine + alpha-D-Ribose 1-phosphate (R02147, EC 2.4.2.1). Catalysed by purine-nucleoside phosphorylase: OE059_06610; purine-nucleoside phosphorylase: deoD; purine-nucleoside/S-methyl-5'-thioadenosine phosphorylase / adenosine deaminase: pgeF.
  Adenine <=> AMP. AMP + Diphosphate <=> Adenine + 5-Phospho-alpha-D-ribose 1-diphosphate (R00190, EC 2.4.2.7). Catalysed by adenine phosphoribosyltransferase: OE059_10140.
  Adenine => Hypoxanthine. Adenine + H2O <=> Hypoxanthine + Ammonia (R01244, EC 3.5.4.2). Catalysed by adenine deaminase: ade (OE059_12405), OE059_12585.
  Hypoxanthine => IMP. IMP + Diphosphate <=> Hypoxanthine + 5-Phospho-alpha-D-ribose 1-diphosphate (R01132, EC 2.4.2.8). Catalysed by hypoxanthine phosphoribosyltransferase: hpt (OE059_00400), hpt (OE059_06215).
  GMP => IMP. IMP + Ammonia + NADP+ <=> GMP + NADPH + H+ (R01134, EC 1.7.1.7). Catalysed by GMP reductase: guaC (OE059_14545).
  Deoxyguanosine => dGMP. ATP + Deoxyguanosine <=> ADP + dGMP (R01967, EC 2.7.1.113). Catalysed by deoxyguanosine kinase: OE059_00115.
  Deoxyguanosine <=> Guanine. Deoxyguanosine + Orthophosphate <=> Guanine + 2-Deoxy-D-ribose 1-phosphate (R01969, EC 2.4.2.1). Catalysed by purine-nucleoside phosphorylase: OE059_06610; purine-nucleoside phosphorylase: deoD.
  Guanine => GMP. GMP + Diphosphate <=> Guanine + 5-Phospho-alpha-D-ribose 1-diphosphate (R01229, EC 2.4.2.22, 2.4.2.8). Catalysed by hypoxanthine phosphoribosyltransferase: hpt; xanthine phosphoribosyltransferase: OE059_13950.
  dGMP <=> dGDP. ATP + dGMP <=> ADP + dGDP (R02090, EC 2.7.4.8). Catalysed by guanylate kinase: gmk.
  Uracil => UMP. UMP + Diphosphate <=> Uracil + 5-Phospho-alpha-D-ribose 1-diphosphate (R00966, EC 2.4.2.9). Catalysed by uracil phosphoribosyltransferase: upp (OE059_02230); pyrimidine operon attenuation protein / uracil phosphoribosyltransferase: pyrR (OE059_09385).
  Uridine => UMP. ATP + Uridine <=> ADP + UMP (R00964, EC 2.7.1.48). Catalysed by uridine kinase: udk (OE059_09995), OE059_11990, OE059_13380.
  Uridine => UMP. GTP + Uridine <=> GDP + UMP (R00968, EC 2.7.1.48). Catalysed by uridine kinase: udk, OE059_11990, OE059_13380.
  Uridine <=> Uracil. Uridine + Orthophosphate <=> Uracil + alpha-D-Ribose 1-phosphate (R01876, EC 2.4.2.2). Catalysed by pyrimidine-nucleoside phosphorylase: OE059_06615.
  Cytidine => CMP. ATP + Cytidine <=> ADP + CMP (R00513, EC 2.7.1.48). Catalysed by uridine kinase: udk, OE059_11990, OE059_13380.
  CMP <=> CDP. ATP + CMP <=> ADP + CDP (R00512, EC 2.7.4.25). Catalysed by CMP/dCMP kinase: cmk (OE059_08705).
  Cytidine => CMP. GTP + Cytidine <=> GDP + CMP (R00517, EC 2.7.1.48). Catalysed by uridine kinase: udk, OE059_11990, OE059_13380.
  Cytidine => Uridine. Cytidine + H2O <=> Uridine + Ammonia (R01878, EC 3.5.4.5). Catalysed by cytidine deaminase: OE059_02585, OE059_11750.
  Cytidine <=> Cytosine. Cytidine + Orthophosphate <=> Cytosine + alpha-D-Ribose 1-phosphate (R02296, EC 2.4.2.2). Catalysed by pyrimidine-nucleoside phosphorylase: OE059_06615.
  dCMP => dUMP. dCMP + H2O <=> dUMP + Ammonia (R01663, EC 3.5.4.12). Catalysed by dCMP deaminase: OE059_08390.
  dUMP => dUDP. ATP + dUMP <=> ADP + dUDP (R02098, EC 2.7.4.9). Catalysed by dTMP kinase: tmk.
  Deoxyuridine => dUMP. ATP + Deoxyuridine <=> ADP + dUMP (R02099, EC 2.7.1.21). Catalysed by thymidine kinase: OE059_02155.
  Deoxycytidine => dCMP. ATP + Deoxycytidine <=> ADP + dCMP (R01666, EC 2.7.1.74). Catalysed by deoxyadenosine/deoxycytidine kinase: OE059_00110.
  dCMP <=> dCDP. ATP + dCMP <=> ADP + dCDP (R01665, EC 2.7.4.25). Catalysed by CMP/dCMP kinase: cmk.
  Deoxycytidine => Deoxyuridine. Deoxycytidine + H2O <=> Deoxyuridine + Ammonia (R02485, EC 3.5.4.5). Catalysed by cytidine deaminase: OE059_02585, OE059_11750.
  Thymidine => dTMP. ATP + Thymidine <=> ADP + dTMP (R01567, EC 2.7.1.21). Catalysed by thymidine kinase: OE059_02155.
  Thymidine <=> Thymine. Thymidine + Orthophosphate <=> Thymine + 2-Deoxy-D-ribose 1-phosphate (R01570, EC 2.4.2.2). Catalysed by pyrimidine-nucleoside phosphorylase: OE059_06615.
  dTTP => dTMP. dTTP + H2O <=> dTMP + Diphosphate (R11323, EC 3.6.1.-). Catalysed by nucleoside triphosphate pyrophosphatase: OE059_10300.
  Adenosine <=> Adenine. Adenosine + Orthophosphate <=> Adenine + alpha-D-Ribose 1-phosphate (R01561, EC 2.4.2.1). Catalysed by purine-nucleoside phosphorylase: OE059_06610; purine-nucleoside phosphorylase: deoD; purine-nucleoside/S-methyl-5'-thioadenosine phosphorylase / adenosine deaminase: pgeF.
  Xanthine => Xanthosine 5'-phosphate. Xanthosine 5'-phosphate + Diphosphate <=> Xanthine + 5-Phospho-alpha-D-ribose 1-diphosphate (R02142, EC 2.4.2.22, 2.4.2.8). Catalysed by hypoxanthine phosphoribosyltransferase: hpt; xanthine phosphoribosyltransferase: OE059_13950.
  Xanthosine <=> Xanthine. Xanthosine + Orthophosphate <=> Xanthine + alpha-D-Ribose 1-phosphate (R02297, EC 2.4.2.1). Catalysed by purine-nucleoside phosphorylase: OE059_06610; purine-nucleoside phosphorylase: deoD.
  ATP => dATP. ATP + Formate <=> dATP + CO2 + H2O (R11634, EC 1.1.98.6). Catalysed by ribonucleoside-triphosphate reductase (formate): OE059_08225.
  GTP => dGTP. GTP + Formate <=> dGTP + CO2 + H2O (R11633, EC 1.1.98.6). Catalysed by ribonucleoside-triphosphate reductase (formate): OE059_08225.
  UTP => UMP. UTP + H2O <=> UMP + Diphosphate (R00662, EC 3.6.1.-). Catalysed by nucleoside triphosphate pyrophosphatase: OE059_10300.
  UTP => dUTP. UTP + Formate <=> dUTP + CO2 + H2O (R11635, EC 1.1.98.6). Catalysed by ribonucleoside-triphosphate reductase (formate): OE059_08225.
  CTP => CMP. CTP + H2O <=> CMP + Diphosphate (R00515, EC 3.6.1.-). Catalysed by nucleoside triphosphate pyrophosphatase: OE059_10300.
  CTP => dCTP. CTP + Formate <=> dCTP + CO2 + H2O (R11636, EC 1.1.98.6). Catalysed by ribonucleoside-triphosphate reductase (formate): OE059_08225.
  XTP => Xanthosine 5'-phosphate. XTP + H2O <=> Xanthosine 5'-phosphate + Diphosphate (R02720, EC 3.6.1.66). Catalysed by XTP/dITP diphosphohydrolase: OE059_10465.
  dIDP <=> dITP. ATP + dIDP <=> ADP + dITP (R03530, EC 2.7.4.6). Catalysed by nucleoside-diphosphate kinase: ndk.
  dITP => 2'-Deoxyinosine 5'-phosphate. dITP + H2O <=> 2'-Deoxyinosine 5'-phosphate + Diphosphate (R03531, EC 3.6.1.66). Catalysed by XTP/dITP diphosphohydrolase: OE059_10465.
  Deoxyinosine <=> Hypoxanthine. Deoxyinosine + Orthophosphate <=> Hypoxanthine + 2-Deoxy-D-ribose 1-phosphate (R02748, EC 2.4.2.1). Catalysed by purine-nucleoside phosphorylase: OE059_06610; purine-nucleoside phosphorylase: deoD.
  IDP <=> ITP. ATP + IDP <=> ADP + ITP (R00722, EC 2.7.4.6). Catalysed by nucleoside-diphosphate kinase: ndk.
  dAMP <=> dADP. ATP + dAMP <=> ADP + dADP (R01547, EC 2.7.4.3). Catalysed by adenylate kinase: OE059_00740.
  Deoxyadenosine => dAMP. ATP + Deoxyadenosine <=> ADP + dAMP (R02089, EC 2.7.1.76). Catalysed by deoxyadenosine/deoxycytidine kinase: OE059_00110.
  Deoxyadenosine <=> Adenine. Deoxyadenosine + Orthophosphate <=> Adenine + 2-Deoxy-D-ribose 1-phosphate (R02557, EC 2.4.2.1). Catalysed by purine-nucleoside phosphorylase: OE059_06610; purine-nucleoside phosphorylase: deoD.

Modules complete in this genome
  Adenine ribonucleotide biosynthesis, IMP => ADP,ATP (M00049)
  Guanine ribonucleotide biosynthesis, IMP => GDP,GTP (M00050)
  Pyrimidine ribonucleotide biosynthesis, UMP => UDP/UTP,CDP/CTP (M00052)
  Deoxyribonucleotide biosynthesis, ADP/GDP/CDP/UDP => dATP/dGTP/dCTP/dUTP (M00053)
